# Cardiolipin Biosynthesis CL(i-15:0/20:0/21:0/23:0) (PW248111)

Organism: Homo sapiens
Category: Metabolic

## Summary
Cardiolipin (CL) is an important component of the inner mitochondrial membrane where it constitutes about 20% of the total lipid composition. It is essential for the optimal function of numerous enzymes that are involved in mitochondrial energy metabolism (Wikipedia). Cardiolipin biosynthesis occurs mainly in the mitochondria, but there also exists an alternative synthesis route for CDP-diacylglycerol that takes place in the endoplasmic reticulum. This second route may supplement this pathway. All membrane-localized enzymes are coloured dark green in the image. First, dihydroxyacetone phosphate (or glycerone phosphate) from glycolysis is used by the cytosolic enzyme glycerol-3-phosphate dehydrogenase [NAD(+)] to synthesize sn-glycerol 3-phosphate. Second, the mitochondrial outer membrane enzyme glycerol-3-phosphate acyltransferase esterifies an acyl-group to the sn-1 position of sn-glycerol 3-phosphate to form 1-acyl-sn-glycerol 3-phosphate (lysophosphatidic acid or LPA). Third, the enzyme 1-acyl-sn-glycerol-3-phosphate acyltransferase converts LPA into phosphatidic acid (PA or 1,2-diacyl-sn-glycerol 3-phosphate) by esterifying an acyl-group to the sn-2 position of the glycerol backbone. PA is then transferred to the inner mitochondrial membrane to continue cardiolipin synthesis. Fourth, magnesium-dependent phosphatidate cytidylyltransferase catalyzes the conversion of PA into CDP-diacylglycerol. Fifth, CDP-diacylglycerol--glycerol-3-phosphate 3-phosphatidyltransferase synthesizes phosphatidylglycerophosphate (PGP). Sixth, phosphatidylglycerophosphatase and protein-tyrosine phosphatase dephosphorylates PGP to form phosphatidylglycerol (PG). Last, cardiolipin synthase catalyzes the synthesis of cardiolipin by transferring a phosphatidyl group from a second CDP-diacylglycerol to PG. It requires a divalent metal cation cofactor.

## Reactions among these elements
1. Dihydroxyacetone phosphate + NADH => Glycerol 3-phosphate + NAD; catalyst: Glycerol-3-phosphate dehydrogenase [NAD(+)], cytoplasmic (GPD1)
2. Isopentadecanoyl-CoA + Glycerol 3-phosphate => Coenzyme A + LysoPA(i-15:0/0:0); catalyst: Glycerol-3-phosphate acyltransferase

## Proteins
Glycerol-3-phosphate dehydrogenase [NAD(+)], cytoplasmic (GPD1, P21695); 1-Acyl-sn-glycerol-3-phosphate acyltransferase epsilon (AGPAT5, Q9NUQ2); Phosphatidate cytidylyltransferase 2 (CDS2, O95674); CDP-diacylglycerol--glycerol-3-phosphate 3-phosphatidyltransferase, mitochondrial (PGS1, Q32NB8); Phosphatidylglycerophosphatase and protein-tyrosine phosphatase 1 (PTPMT1, Q8WUK0); Cardiolipin synthase (CRLS1, Q9UJA2); Glycerol-3-phosphate acyltransferase

## Genes in the diagram
GPAM

## Metabolites
Coenzyme A; Cytidine monophosphate; Cytidine triphosphate; Dihydroxyacetone phosphate; Eicosanoyl-CoA; Glycerol 3-phosphate; Hydrogen Ion; Isopentadecanoyl-CoA; LysoPA(i-15:0/0:0); NAD; NADH; PA(i-15:0/20:0); PG(16:0/16:0); Phosphate; Pyrophosphate; Water

## References
PMID 16678169, PMID 21173190, PMID 22409430, PMID 18238778, PMID 16460752